Path2Models BMID000000142637: Aminobenzoate degradation
Organism: Streptomyces sp. PAMC26508
10 reactions and 13 genes.
The model assigns no subsystems; reactions are grouped by the KEGG pathway of their KEGG reaction, so a group may be only a fragment of its pathway. Arrows are two-way because the pipeline did not curate directions.

1. (S)-3-Hydroxybutanoyl-CoA hydro-lyase, EC 4.2.1.-, 4.2.1.116, 4.2.1.17, 4.2.1.55
   H2O + crotonoyl-CoA(4-) <=> (S)-3-hydroxybutanoyl-CoA(4-)  (intracellular)
   Genes: F750_4119 or F750_6189 or F750_6789

2. 2-pyrone-4,6-dicarboxylate lactonohydrolase, EC 3.1.1.57
   H(+) + (1E)-4-oxobut-1-ene-1,2,4-tricarboxylate <=> 2-oxo-2H-pyran-4,6-dicarboxylate + H2O  (intracellular)
   Genes: F750_6349

3. 4-Nitrophenyl phosphate phosphohydrolase, EC 3.1.3.1, 3.1.3.2, 3.1.3.41
   H2O + 4-nitrophenyl phosphate <=> H(+) + 4-nitrophenolate + phosphate  (intracellular)
   Genes: F750_1053 or F750_1540 or F750_1929 or F750_2143

4. Benzoyl phosphate phosphohydrolase, EC 3.6.1.7
   H2O + Benzoyl phosphate <=> 2 H(+) + benzoate + phosphate  (intracellular)
   Genes: F750_5123

5. Acylamide aminohydrolase, EC 3.5.1.13, 3.5.1.4, 3.5.5.1
   H2O + benzamide <=> NH4(+) + benzoate  (intracellular)
   Genes: F750_5901

6. Anthranilate,NADH:oxygen oxidoreductase (1,2-hydroxylating, deaminating, decarboxylating), EC 1.14.12.1
   3 H(+) + NADH(2-) + anthranilate + dioxygen <=> CO(2) + NH4(+) + catechol + NAD(+)  (intracellular)
   Genes: F750_1782

7. Anthranilate,NADPH:oxygen oxidoreductase (1,2-hydroxylating, deaminating, decarboxylating), EC 1.14.12.1
   3 H(+) + anthranilate + dioxygen + NADPH <=> CO(2) + NH4(+) + catechol + NADP(+)  (intracellular)
   Genes: F750_1782

8. anthranilyl-CoA,NADH:oxygen oxidoreductase (de-aromatizing), EC 1.14.13.40
   H2O + 2 NADP(+) + 2-Amino-5-oxo-cyclohex-1-enecarboxy-CoA <=> H(+) + anthraniloyl-CoA(4-) + dioxygen + 2 NADPH  (intracellular)
   Genes: F750_5505

9. anthranilyl-CoA,NADH:oxygen oxidoreductase (de-aromatizing), EC 1.14.13.40
   H2O + 2 NAD(+) + 2-Amino-5-oxo-cyclohex-1-enecarboxy-CoA <=> H(+) + 2 NADH(2-) + anthraniloyl-CoA(4-) + dioxygen  (intracellular)
   Genes: F750_5505

10. Anthranilate:CoA ligase (AMP-forming), EC 6.2.1.32
   diphosphate(3-) + anthraniloyl-CoA(4-) + AMP <=> CoA + anthranilate + ATP  (intracellular)
   Genes: F750_5507